One subsystem of 2104.464 (emmamglass/PATHGENN), a genome-scale metabolic model of Mycoplasmoides pneumoniae: 5 reactions and 5 genes.
The model file names no subsystems; reactions are grouped by the subsystem or pathway that their identifiers have in BiGG, VMH, KEGG or MetaCyc, so a group may be only a fragment of its pathway.
Gene identifiers with a prefix, such as mpn:MPN566, appear to be sequence matches in KEGG and can belong to other species.

- Glycerophosphoethanolamine + H2O => Aminoethanol + H+ + Glycerol-3-phosphate in the cytosol. Glycerophosphodiester phosphodiesterase (Glycerophosphoethanolamine) (EC 3.1.4.2, 3.1.4.46), encoded by mpn:MPN566 or mpn:MPN420.
- FAD + Glycerol-3-phosphate <=> FADH2 + Glycerone-phosphate in the cytosol. RXN-6841 (EC 1.1.5.3, 1.1.99.5), encoded by mpb:C985_0051.
- Glycerol-3-phosphate + CDP-diacylglycerol <=> Phosphatidylglycerophosphate + CMP + H+ in the cytosol. CDPdiacylglycerol:sn-glycerol-3-phosphate 3-phosphatidyltransferase (EC 2.7.8.5), encoded by mpb:C985_0251.
- Glycerophosphocholine + H2O => Choline + H+ + Glycerol-3-phosphate in the cytosol. Sn-Glycero-3-Phosphocholine Glycerophosphohydrolase (EC 3.1.4.2, 3.1.4.46), encoded by mpn:MPN566 or mpn:MPN420.
- CTP + 1,2-diacyl-sn-glycerol 3-phosphate <=> CDP-diacylglycerol + PPi in the cytosol. CTP:phosphatidate cytidyltransferase (EC 2.7.7.41), encoded by mpn:MPN637.

Subsystem: Glycerophospholipid metabolism